# Metabolic pathways - Hydra vulgaris (swiftwater hydra) (part 1 of 8)
KEGG pathway hmg01100
Organism: Hydra vulgaris (swiftwater hydra) (Eukaryotes > Animals > other Eumetazoa > Cnidarians)
The steps and any description are KEGG's general ones. This genome's genes are matched to them by orthology.
Class: Pathway map

beta-Oxidation (module M00087, complete in this genome)
(1) Palmitoyl-CoA <=> trans-Hexadec-2-enoyl-CoA. Palmitoyl-CoA + FAD <=> trans-Hexadec-2-enoyl-CoA + FADH2 (R01279, EC 1.3.3.6, 1.3.8.7, 1.3.8.9). Catalysed by acyl-CoA oxidase: LOC100202148 (100202148), LOC100209158 (100209158), LOC100214840 (100214840); acyl-CoA dehydrogenase: LOC100201412 (100201412); very long chain acyl-CoA dehydrogenase: LOC100201063 (100201063).
(2) trans-Hexadec-2-enoyl-CoA <=> (S)-3-Hydroxyhexadecanoyl-CoA. (S)-3-Hydroxyhexadecanoyl-CoA <=> trans-Hexadec-2-enoyl-CoA + H2O (R04738, EC 4.2.1.17). Catalysed by enoyl-CoA hydratase: LOC100211063 (100211063); enoyl-CoA hydratase / long-chain 3-hydroxyacyl-CoA dehydrogenase: LOC100197152 (100197152).
(3) (S)-3-Hydroxyhexadecanoyl-CoA <=> 3-Oxopalmitoyl-CoA. (S)-3-Hydroxyhexadecanoyl-CoA + NAD+ <=> 3-Oxopalmitoyl-CoA + NADH + H+ (R04737, EC 1.1.1.211, 1.1.1.35). Catalysed by 3-hydroxyacyl-CoA dehydrogenase: LOC100198712 (100198712), LOC100214377 (100214377); enoyl-CoA hydratase / long-chain 3-hydroxyacyl-CoA dehydrogenase: LOC100197152.
(4) 3-Oxopalmitoyl-CoA <=> Tetradecanoyl-CoA + Acetyl-CoA. Tetradecanoyl-CoA + Acetyl-CoA <=> CoA + 3-Oxopalmitoyl-CoA (R03991, EC 2.3.1.16). Catalysed by acetyl-CoA acyltransferase 2: LOC100208472 (100208472); acetyl-CoA acyltransferase: LOC100202783 (100202783).
(5) Tetradecanoyl-CoA <=> trans-Tetradec-2-enoyl-CoA. Tetradecanoyl-CoA + FAD <=> trans-Tetradec-2-enoyl-CoA + FADH2 (R03990, EC 1.3.3.6, 1.3.8.7, 1.3.8.9). Catalysed by acyl-CoA oxidase: LOC100202148, LOC100209158, LOC100214840; acyl-CoA dehydrogenase: LOC100201412; very long chain acyl-CoA dehydrogenase: LOC100201063.
(6) trans-Tetradec-2-enoyl-CoA <=> (S)-3-Hydroxytetradecanoyl-CoA. (S)-3-Hydroxytetradecanoyl-CoA <=> trans-Tetradec-2-enoyl-CoA + H2O (R04740, EC 4.2.1.17). Catalysed by enoyl-CoA hydratase: LOC100211063; enoyl-CoA hydratase / long-chain 3-hydroxyacyl-CoA dehydrogenase: LOC100197152.
(7) (S)-3-Hydroxytetradecanoyl-CoA <=> 3-Oxotetradecanoyl-CoA. (S)-3-Hydroxytetradecanoyl-CoA + NAD+ <=> 3-Oxotetradecanoyl-CoA + NADH (R04739, EC 1.1.1.211, 1.1.1.35). Catalysed by 3-hydroxyacyl-CoA dehydrogenase: LOC100198712, LOC100214377; enoyl-CoA hydratase / long-chain 3-hydroxyacyl-CoA dehydrogenase: LOC100197152.
(8) 3-Oxotetradecanoyl-CoA <=> Lauroyl-CoA + Acetyl-CoA. Lauroyl-CoA + Acetyl-CoA <=> CoA + 3-Oxotetradecanoyl-CoA (R03858, EC 2.3.1.16). Catalysed by acetyl-CoA acyltransferase 2: LOC100208472; acetyl-CoA acyltransferase: LOC100202783.
(9) Lauroyl-CoA <=> 2-trans-Dodecenoyl-CoA. Lauroyl-CoA + FAD <=> 2-trans-Dodecenoyl-CoA + FADH2 (R03857, EC 1.3.3.6, 1.3.8.7). Catalysed by acyl-CoA oxidase: LOC100202148, LOC100209158, LOC100214840; acyl-CoA dehydrogenase: LOC100201412.
(10) 2-trans-Dodecenoyl-CoA <=> (S)-3-Hydroxydodecanoyl-CoA. (S)-3-Hydroxydodecanoyl-CoA <=> 2-trans-Dodecenoyl-CoA + H2O (R04170, EC 4.2.1.17). Catalysed by enoyl-CoA hydratase: LOC100211063; enoyl-CoA hydratase / long-chain 3-hydroxyacyl-CoA dehydrogenase: LOC100197152.
(11) (S)-3-Hydroxydodecanoyl-CoA <=> 3-Oxododecanoyl-CoA. (S)-3-Hydroxydodecanoyl-CoA + NAD+ <=> 3-Oxododecanoyl-CoA + NADH + H+ (R04741, EC 1.1.1.211, 1.1.1.35). Catalysed by 3-hydroxyacyl-CoA dehydrogenase: LOC100198712, LOC100214377; enoyl-CoA hydratase / long-chain 3-hydroxyacyl-CoA dehydrogenase: LOC100197152.
(12) 3-Oxododecanoyl-CoA <=> Decanoyl-CoA + Acetyl-CoA. Decanoyl-CoA + Acetyl-CoA <=> CoA + 3-Oxododecanoyl-CoA (R04742, EC 2.3.1.16). Catalysed by acetyl-CoA acyltransferase 2: LOC100208472; acetyl-CoA acyltransferase: LOC100202783.
(13) Decanoyl-CoA <=> trans-Dec-2-enoyl-CoA. Decanoyl-CoA + FAD <=> trans-Dec-2-enoyl-CoA + FADH2 (R04754, EC 1.3.3.6, 1.3.8.7). Catalysed by acyl-CoA oxidase: LOC100202148, LOC100209158, LOC100214840; acyl-CoA dehydrogenase: LOC100201412.
(14) trans-Dec-2-enoyl-CoA <=> (S)-Hydroxydecanoyl-CoA. (S)-Hydroxydecanoyl-CoA <=> trans-Dec-2-enoyl-CoA + H2O (R04744, EC 4.2.1.17). Catalysed by enoyl-CoA hydratase: LOC100211063; enoyl-CoA hydratase / long-chain 3-hydroxyacyl-CoA dehydrogenase: LOC100197152.
(15) (S)-Hydroxydecanoyl-CoA <=> 3-Oxodecanoyl-CoA. (S)-Hydroxydecanoyl-CoA + NAD+ <=> 3-Oxodecanoyl-CoA + NADH + H+ (R04743, EC 1.1.1.211, 1.1.1.35). Catalysed by 3-hydroxyacyl-CoA dehydrogenase: LOC100198712, LOC100214377; enoyl-CoA hydratase / long-chain 3-hydroxyacyl-CoA dehydrogenase: LOC100197152.
(16) 3-Oxodecanoyl-CoA <=> Octanoyl-CoA + Acetyl-CoA. Octanoyl-CoA + Acetyl-CoA <=> CoA + 3-Oxodecanoyl-CoA (R03778, EC 2.3.1.16). Catalysed by acetyl-CoA acyltransferase 2: LOC100208472; acetyl-CoA acyltransferase: LOC100202783.
(17) Octanoyl-CoA <=> trans-Oct-2-enoyl-CoA. Octanoyl-CoA + FAD <=> trans-Oct-2-enoyl-CoA + FADH2 (R03777, EC 1.3.3.6, 1.3.8.7). Catalysed by acyl-CoA oxidase: LOC100202148, LOC100209158, LOC100214840; acyl-CoA dehydrogenase: LOC100201412.
(18) trans-Oct-2-enoyl-CoA <=> (S)-3-Hydroxyoctanoyl-CoA. (S)-3-Hydroxyoctanoyl-CoA <=> trans-Oct-2-enoyl-CoA + H2O (R04746, EC 4.2.1.17). Catalysed by enoyl-CoA hydratase: LOC100211063; enoyl-CoA hydratase / long-chain 3-hydroxyacyl-CoA dehydrogenase: LOC100197152.
(19) (S)-3-Hydroxyoctanoyl-CoA <=> 3-Oxooctanoyl-CoA. (S)-3-Hydroxyoctanoyl-CoA + NAD+ <=> 3-Oxooctanoyl-CoA + NADH + H+ (R04745, EC 1.1.1.211, 1.1.1.35). Catalysed by 3-hydroxyacyl-CoA dehydrogenase: LOC100198712, LOC100214377; enoyl-CoA hydratase / long-chain 3-hydroxyacyl-CoA dehydrogenase: LOC100197152.
(20) 3-Oxooctanoyl-CoA <=> Hexanoyl-CoA + Acetyl-CoA. Hexanoyl-CoA + Acetyl-CoA <=> CoA + 3-Oxooctanoyl-CoA (R04747, EC 2.3.1.16). Catalysed by acetyl-CoA acyltransferase 2: LOC100208472; acetyl-CoA acyltransferase: LOC100202783.
(21) Hexanoyl-CoA <=> trans-Hex-2-enoyl-CoA. Hexanoyl-CoA + FAD <=> trans-Hex-2-enoyl-CoA + FADH2 (R04751, EC 1.3.3.6, 1.3.8.5, 1.3.8.7). Catalysed by acyl-CoA oxidase: LOC100202148, LOC100209158, LOC100214840; acyl-CoA dehydrogenase: LOC100201412; short-chain 2-methylacyl-CoA dehydrogenase: LOC100205931 (100205931).
(22) trans-Hex-2-enoyl-CoA <=> (S)-Hydroxyhexanoyl-CoA. (S)-Hydroxyhexanoyl-CoA <=> trans-Hex-2-enoyl-CoA + H2O (R04749, EC 4.2.1.17). Catalysed by enoyl-CoA hydratase: LOC100211063; enoyl-CoA hydratase / long-chain 3-hydroxyacyl-CoA dehydrogenase: LOC100197152.
(23) (S)-Hydroxyhexanoyl-CoA <=> 3-Oxohexanoyl-CoA. (S)-Hydroxyhexanoyl-CoA + NAD+ <=> 3-Oxohexanoyl-CoA + NADH + H+ (R04748, EC 1.1.1.211, 1.1.1.35). Catalysed by 3-hydroxyacyl-CoA dehydrogenase: LOC100198712, LOC100214377; enoyl-CoA hydratase / long-chain 3-hydroxyacyl-CoA dehydrogenase: LOC100197152.
(24) 3-Oxohexanoyl-CoA <=> Butanoyl-CoA + Acetyl-CoA. Acetyl-CoA + Butanoyl-CoA <=> CoA + 3-Oxohexanoyl-CoA (R01177, EC 2.3.1.16, 2.3.1.9). Catalysed by acetyl-CoA C-acetyltransferase: LOC100202235 (100202235), LOC100213581 (100213581); acetyl-CoA acyltransferase 2: LOC100208472; acetyl-CoA acyltransferase: LOC100202783.
(25) Butanoyl-CoA <=> Crotonoyl-CoA. Butanoyl-CoA + FAD <=> FADH2 + Crotonoyl-CoA (R01175, EC 1.3.3.6, 1.3.8.7). Catalysed by acyl-CoA oxidase: LOC100202148, LOC100209158, LOC100214840; acyl-CoA dehydrogenase: LOC100201412; short-chain 2-methylacyl-CoA dehydrogenase: LOC100205931.
(26) Crotonoyl-CoA <=> (S)-3-Hydroxybutanoyl-CoA. (S)-3-Hydroxybutanoyl-CoA <=> Crotonoyl-CoA + H2O (R03026, EC 4.2.1.17). Catalysed by enoyl-CoA hydratase: LOC100211063; enoyl-CoA hydratase / long-chain 3-hydroxyacyl-CoA dehydrogenase: LOC100197152.
(27) (S)-3-Hydroxybutanoyl-CoA <=> Acetoacetyl-CoA. (S)-3-Hydroxybutanoyl-CoA + NAD+ <=> Acetoacetyl-CoA + NADH + H+ (R01975, EC 1.1.1.35). Catalysed by 3-hydroxyacyl-CoA dehydrogenase: LOC100198712, LOC100214377.
(28) Acetoacetyl-CoA <=> Acetyl-CoA. 2 Acetyl-CoA <=> CoA + Acetoacetyl-CoA (R00238, EC 2.3.1.16, 2.3.1.9). Catalysed by acetyl-CoA C-acetyltransferase: LOC100202235, LOC100213581; acetyl-CoA acyltransferase 2: LOC100208472; acetyl-CoA acyltransferase: LOC100202783.

Citrate cycle (TCA cycle, Krebs cycle) (module M00009, complete in this genome)
(1) Acetyl-CoA + Oxaloacetate <=> Citrate. Citrate + CoA <=> Acetyl-CoA + H2O + Oxaloacetate (R00351, EC 2.3.3.1). Catalysed by citrate synthase: LOC100210073 (100210073).
(2) Citrate <=> Isocitrate. Citrate <=> cis-Aconitate + H2O (R01325, EC 4.2.1.3). Catalysed by aconitate hydratase: LOC100203396 (100203396), LOC100204523 (100204523). Then: Isocitrate <=> cis-Aconitate + H2O (R01900, EC 4.2.1.3). Catalysed by aconitate hydratase: LOC100203396, LOC100204523. Alternatively: Citrate <=> Isocitrate (R01324, EC 4.2.1.3). Catalysed by aconitate hydratase: LOC100203396, LOC100204523.
(3) Isocitrate <=> 2-Oxoglutarate. Isocitrate + NADP+ <=> Oxalosuccinate + NADPH + H+ (R01899, EC 1.1.1.42). Catalysed by isocitrate dehydrogenase: LOC100208927 (100208927). Then: Oxalosuccinate <=> 2-Oxoglutarate + CO2 (R00268, EC 1.1.1.42). Catalysed by isocitrate dehydrogenase: LOC100208927. Alternatively: Isocitrate + NADP+ <=> 2-Oxoglutarate + CO2 + NADPH + H+ (R00267, EC 1.1.1.42). Catalysed by isocitrate dehydrogenase: LOC100208927. Alternatively: Isocitrate + NAD+ <=> 2-Oxoglutarate + CO2 + NADH + H+ (R00709, EC 1.1.1.41). Catalysed by isocitrate dehydrogenase (NAD+): 100201384, LOC100203218 (100203218), LOC100204979 (100204979).
(4) 2-Oxoglutarate + Enzyme N6-(lipoyl)lysine => [Dihydrolipoyllysine-residue succinyltransferase] S-succinyldihydrolipoyllysine. 2-Oxoglutarate + Thiamin diphosphate <=> 3-Carboxy-1-hydroxypropyl-ThPP + CO2 (R00621, EC 1.2.4.2). Catalysed by 2-oxoglutarate dehydrogenase E1 component: LOC100203774 (100203774). Then: 3-Carboxy-1-hydroxypropyl-ThPP + Enzyme N6-(lipoyl)lysine <=> [Dihydrolipoyllysine-residue succinyltransferase] S-succinyldihydrolipoyllysine + Thiamin diphosphate (R03316, EC 1.2.4.2). Catalysed by 2-oxoglutarate dehydrogenase E1 component: LOC100203774. Alternatively: 2-Oxoglutarate + Enzyme N6-(lipoyl)lysine <=> [Dihydrolipoyllysine-residue succinyltransferase] S-succinyldihydrolipoyllysine + CO2 (R01700, EC 1.2.4.2). Catalysed by 2-oxoglutarate dehydrogenase E1 component: LOC100203774.
(5) [Dihydrolipoyllysine-residue succinyltransferase] S-succinyldihydrolipoyllysine => Succinyl-CoA + Enzyme N6-(dihydrolipoyl)lysine. Succinyl-CoA + Enzyme N6-(dihydrolipoyl)lysine <=> CoA + [Dihydrolipoyllysine-residue succinyltransferase] S-succinyldihydrolipoyllysine (R02570, EC 2.3.1.61). Catalysed by 2-oxoglutarate dehydrogenase E2 component (dihydrolipoamide succinyltransferase): LOC100199340 (100199340).
(6) Enzyme N6-(dihydrolipoyl)lysine <=> Enzyme N6-(lipoyl)lysine. Enzyme N6-(dihydrolipoyl)lysine + NAD+ <=> Enzyme N6-(lipoyl)lysine + NADH + H+ (R07618, EC 1.8.1.4). Catalysed by dihydrolipoyl dehydrogenase: LOC100203520 (100203520).
(7) Succinyl-CoA <=> Succinate. GTP + Succinate + CoA <=> GDP + Orthophosphate + Succinyl-CoA (R00432, EC 6.2.1.4). Catalysed by succinyl-CoA synthetase alpha subunit: LOC100212510 (100212510); succinyl-CoA synthetase beta subunit: LOC100204599 (100204599), LOC100206952 (100206952). Alternatively: ITP + Succinate + CoA <=> IDP + Orthophosphate + Succinyl-CoA (R00727, EC 6.2.1.4). Catalysed by succinyl-CoA synthetase alpha subunit: LOC100212510; succinyl-CoA synthetase beta subunit: LOC100204599, LOC100206952.
(8) Succinate <=> Fumarate. Quinone + Succinate <=> Hydroquinone + Fumarate (R02164, EC 1.3.5.1). Catalysed by succinate dehydrogenase (ubiquinone) flavoprotein subunit: LOC100210215 (100210215); succinate dehydrogenase (ubiquinone) iron-sulfur subunit: LOC100206520 (100206520); succinate dehydrogenase (ubiquinone) cytochrome b560 subunit: LOC100215666 (100215666); succinate dehydrogenase (ubiquinone) membrane anchor subunit: LOC100205518 (100205518).
(9) Fumarate <=> (S)-Malate. (S)-Malate <=> Fumarate + H2O (R01082, EC 4.2.1.2). Catalysed by fumarate hydratase, class II: LOC100204298 (100204298).
(10) (S)-Malate <=> Oxaloacetate. (S)-Malate + NAD+ <=> Oxaloacetate + NADH + H+ (R00342, EC 1.1.1.37). Catalysed by malate dehydrogenase: LOC100208718 (100208718); malate dehydrogenase: LOC100210170 (100210170).

Pentose phosphate pathway (Pentose phosphate cycle) (module M00004, complete in this genome)
(1) beta-D-Glucose 6-phosphate <=> D-Glucono-1,5-lactone 6-phosphate. beta-D-Glucose 6-phosphate + NADP+ <=> D-Glucono-1,5-lactone 6-phosphate + NADPH + H+ (R02736, EC 1.1.1.363, 1.1.1.49). Catalysed by glucose-6-phosphate 1-dehydrogenase: LOC100204193 (100204193). Alternatively: beta-D-Glucose 6-phosphate + NAD+ <=> D-Glucono-1,5-lactone 6-phosphate + NADH + H+ (R10907, EC 1.1.1.363). Catalysed by glucose-6-phosphate 1-dehydrogenase: LOC100204193.
(2) D-Glucono-1,5-lactone 6-phosphate <=> 6-Phospho-D-gluconate. D-Glucono-1,5-lactone 6-phosphate + H2O <=> 6-Phospho-D-gluconate (R02035, EC 3.1.1.31). Catalysed by 6-phosphogluconolactonase: LOC100209508 (100209508).
(3) 6-Phospho-D-gluconate <=> D-Ribulose 5-phosphate. 6-Phospho-D-gluconate + NADP+ <=> D-Ribulose 5-phosphate + CO2 + NADPH + H+ (R01528, EC 1.1.1.44). Catalysed by 6-phosphogluconate dehydrogenase: LOC100211738 (100211738). Alternatively: 6-Phospho-D-gluconate + NAD+ <=> D-Ribulose 5-phosphate + CO2 + NADH + H+ (R10221, EC 1.1.1.343). Catalysed by 6-phosphogluconate dehydrogenase: LOC100211738.
(4) D-Ribulose 5-phosphate <=> D-Xylulose 5-phosphate (R01529, EC 5.1.3.1). Catalysed by ribulose-phosphate 3-epimerase: LOC100197522 (100197522).
(5) From the product of step 3: D-Ribulose 5-phosphate <=> D-Ribose 5-phosphate. D-Ribose 5-phosphate <=> D-Ribulose 5-phosphate (R01056, EC 5.3.1.6). Catalysed by ribose 5-phosphate isomerase A: LOC100209136 (100209136).
(6) D-Ribose 5-phosphate + D-Xylulose 5-phosphate <=> Sedoheptulose 7-phosphate + D-Glyceraldehyde 3-phosphate. Sedoheptulose 7-phosphate + D-Glyceraldehyde 3-phosphate <=> D-Ribose 5-phosphate + D-Xylulose 5-phosphate (R01641, EC 2.2.1.1). Catalysed by transketolase: LOC100211510 (100211510).
(7) Sedoheptulose 7-phosphate + D-Glyceraldehyde 3-phosphate <=> D-Erythrose 4-phosphate + D-Fructose 6-phosphate (R08575, EC 2.2.1.2). Catalysed by transaldolase: LOC100206132 (100206132).
(8) D-Erythrose 4-phosphate + D-Xylulose 5-phosphate <=> D-Fructose 6-phosphate + D-Glyceraldehyde 3-phosphate. D-Fructose 6-phosphate + D-Glyceraldehyde 3-phosphate <=> D-Erythrose 4-phosphate + D-Xylulose 5-phosphate (R01067, EC 2.2.1.1). Catalysed by transketolase: LOC100211510.
(9) D-Fructose 6-phosphate <=> alpha-D-Glucose 6-phosphate. alpha-D-Glucose 6-phosphate <=> D-Fructose 6-phosphate (R13199, EC 5.3.1.9). Catalysed by glucose-6-phosphate isomerase: LOC100210553 (100210553).
(10) alpha-D-Glucose 6-phosphate <=> beta-D-Glucose 6-phosphate (R02739, EC 5.3.1.9). Catalysed by glucose-6-phosphate isomerase: LOC100210553.

Glycolysis (Embden-Meyerhof pathway), glucose => pyruvate (module M00001, complete in this genome)
(1) alpha-D-Glucose <=> alpha-D-Glucose 6-phosphate. ATP + alpha-D-Glucose <=> ADP + alpha-D-Glucose 6-phosphate (R01786, EC 2.7.1.1). Catalysed by hexokinase: LOC100212254 (100212254). Alternatively: alpha-D-Glucose + ADP <=> alpha-D-Glucose 6-phosphate + AMP (R09085, EC 2.7.1.147). Catalysed by ADP-dependent glucokinase: LOC100213429 (100213429), LOC100213786 (100213786).
(2) alpha-D-Glucose 6-phosphate <=> D-Fructose 6-phosphate. Reaction R13199 (LOC100210553), as in step 9 of module M00004.
(3) D-Fructose 6-phosphate <=> D-Fructose 1,6-bisphosphate. ATP + D-Fructose 6-phosphate <=> ADP + D-Fructose 1,6-bisphosphate (R00756, EC 2.7.1.11). Catalysed by 6-phosphofructokinase 1: LOC100202884 (100202884).
(4) D-Fructose 1,6-bisphosphate <=> Glycerone phosphate + D-Glyceraldehyde 3-phosphate (R01068, EC 4.1.2.13). Catalysed by fructose-bisphosphate aldolase, class I: LOC100206076 (100206076).
(5) Glycerone phosphate <=> D-Glyceraldehyde 3-phosphate. D-Glyceraldehyde 3-phosphate <=> Glycerone phosphate (R01015, EC 5.3.1.1). Catalysed by triosephosphate isomerase (TIM): LOC100206393 (100206393).
(6) D-Glyceraldehyde 3-phosphate <=> 3-Phospho-D-glyceroyl phosphate. D-Glyceraldehyde 3-phosphate + Orthophosphate + NAD+ <=> 3-Phospho-D-glyceroyl phosphate + NADH + H+ (R01061, EC 1.2.1.12). Catalysed by glyceraldehyde 3-phosphate dehydrogenase (phosphorylating): LOC100192289 (100192289).
(7) 3-Phospho-D-glyceroyl phosphate <=> 3-Phospho-D-glycerate. ATP + 3-Phospho-D-glycerate <=> ADP + 3-Phospho-D-glyceroyl phosphate (R01512, EC 2.7.2.3). Catalysed by phosphoglycerate kinase: LOC100211792 (100211792).
(8) 3-Phospho-D-glycerate <=> 2-Phospho-D-glycerate. 2-Phospho-D-glycerate <=> 3-Phospho-D-glycerate (R01518, EC 5.4.2.12). Catalysed by 2,3-bisphosphoglycerate-independent phosphoglycerate mutase: LOC100201970 (100201970).
(9) 2-Phospho-D-glycerate <=> Phosphoenolpyruvate. 2-Phospho-D-glycerate <=> Phosphoenolpyruvate + H2O (R00658, EC 4.2.1.11). Catalysed by enolase 1/2/3: LOC100215404 (100215404); enolase 4: LOC101240199 (101240199).
(10) Phosphoenolpyruvate <=> Pyruvate. ATP + Pyruvate <=> ADP + Phosphoenolpyruvate (R00200, EC 2.7.1.40). Catalysed by pyruvate kinase: LOC100198978 (100198978), LOC100207496 (100207496).

O-glycan biosynthesis, mannose type (core M3) (module M00872, complete in this genome)
(1) Dolichyl phosphate D-mannose + [Protein]-L-serine <=> (Man)1 (Ser/Thr)1. Dolichyl phosphate D-mannose + [Protein]-L-serine <=> Dolichyl phosphate + G13027 (R07620, EC 2.4.1.109). Catalysed by dolichyl-phosphate-mannose-protein mannosyltransferase: LOC100208416 (100208416), LOC100211440 (100211440).
(2) (Man)1 (Ser/Thr)1 <=> (GlcNAc)1 (Man)1 (Ser/Thr)1. UDP-N-acetyl-D-glucosamine + G13027 <=> UDP + G13087 (R11407, EC 2.4.1.312). Catalysed by protein O-mannose beta-1,4-N-acetylglucosaminyltransferase: LOC100205038 (100205038).
(3) (GlcNAc)1 (Man)1 (Ser/Thr)1 <=> O-mannose core M3. G13087 + UDP-N-acetyl-D-galactosamine <=> O-mannose core M3 + UDP (R12292, EC 2.4.1.313). Catalysed by beta-1,3-N-acetylgalactosaminyltransferase 2: LOC100200949 (100200949).
(4) O-mannose core M3 <=> Phospho-core M3. O-mannose core M3 + ATP <=> Phospho-core M3 + ADP (R12293, EC 2.7.1.183). Catalysed by glycoprotein-mannosyl O6-kinase: LOC100206145 (100206145).
(5) New starting compound: CTP + D-Ribitol 5-phosphate <=> CDP-ribitol. CTP + D-Ribitol 5-phosphate <=> Diphosphate + CDP-ribitol (R02921, EC 2.7.7.40). Catalysed by D-ribitol-5-phosphate cytidylyltransferase: LOC100197392 (100197392).
(6) CDP-ribitol + Phospho-core M3 <=> (GalNAc)1 (GlcNAc)1 (Man)1 (Rib-ol)1 (P)2 (Ser/Thr)1. Phospho-core M3 + CDP-ribitol <=> G13093 + CMP (R12294, EC 2.7.8.-). Catalysed by fukutin: LOC100205945 (100205945).
(7) (GalNAc)1 (GlcNAc)1 (Man)1 (Rib-ol)1 (P)2 (Ser/Thr)1 <=> (GalNAc)1 (GlcNAc)1 (Man)1 (Rib-ol)2 (P)3 (Ser/Thr)1. G13093 + CDP-ribitol <=> G13094 + CMP (R12295, EC 2.7.8.-). Catalysed by fukutin-related protein: LOC100210572 (100210572).
(8) (GalNAc)1 (GlcNAc)1 (Man)1 (Rib-ol)2 (P)3 (Ser/Thr)1 <=> (GalNAc)1 (GlcNAc)1 (Man)1 (Rib-ol)2 (Xyl)1 (P)3 (Ser/Thr)1. UDP-D-xylose + G13094 <=> UDP + G13095 (R12244, EC 2.4.2.61). Catalysed by alpha-dystroglycan beta1,4-xylosyltransferase: LOC101235002 (101235002).
(9) (GalNAc)1 (GlcNAc)1 (Man)1 (Rib-ol)2 (Xyl)1 (P)3 (Ser/Thr)1 <=> (GalNAc)1 (GlcA)1 (GlcNAc)1 (Man)1 (Rib-ol)2 (Xyl)1 (P)3 (Ser/Thr)1. G13095 + UDP-D-glucuronate <=> G13096 + UDP (R12296, EC 2.4.1.-). Catalysed by beta-1,4-glucuronyltransferase 1: LOC100203530 (100203530).
(10) (GalNAc)1 (GlcA)1 (GlcNAc)1 (Man)1 (Rib-ol)2 (Xyl)1 (P)3 (Ser/Thr)1 <=> (GalNAc)1 (GlcA)1 (GlcNAc)1 (Man)1 (Rib-ol)2 (Xyl)2 (P)3 (Ser/Thr)1. G13096 + UDP-D-xylose <=> G13097 + UDP (R12297, EC 2.4.2.-). Catalysed by glycosyltransferase-like protein LARGE: LOC100213659 (100213659).
(11) (GalNAc)1 (GlcA)1 (GlcNAc)1 (Man)1 (Rib-ol)2 (Xyl)2 (P)3 (Ser/Thr)1 <=> (GalNAc)1 (GlcA)2 (GlcNAc)1 (Man)1 (Rib-ol)2 (Xyl)2 (P)3 (Ser/Thr)1. G13097 + UDP-D-glucuronate <=> G13098 + UDP (R12298, EC 2.4.1.-). Catalysed by glycosyltransferase-like protein LARGE: LOC100213659.

De novo purine biosynthesis, PRPP + glutamine => IMP (module M00048, complete in this genome)
(1) 5-Phospho-alpha-D-ribose 1-diphosphate + L-Glutamine <=> 5-Phosphoribosylamine. 5-Phosphoribosylamine + Diphosphate + L-Glutamate <=> L-Glutamine + 5-Phospho-alpha-D-ribose 1-diphosphate + H2O (R01072, EC 2.4.2.14). Catalysed by amidophosphoribosyltransferase: LOC100197389 (100197389).
(2) 5-Phosphoribosylamine <=> 5'-Phosphoribosylglycinamide. ATP + 5-Phosphoribosylamine + Glycine <=> ADP + Orthophosphate + 5'-Phosphoribosylglycinamide (R04144, EC 6.3.4.13). Catalysed by phosphoribosylamine--glycine ligase / phosphoribosylglycinamide formyltransferase / phosphoribosylformylglycinamidine cyclo-ligase: LOC100199281 (100199281).
(3) 5'-Phosphoribosylglycinamide <=> 5'-Phosphoribosyl-N-formylglycinamide. 10-Formyltetrahydrofolate + 5'-Phosphoribosylglycinamide <=> Tetrahydrofolate + 5'-Phosphoribosyl-N-formylglycinamide (R04325, EC 2.1.2.2). Catalysed by phosphoribosylamine--glycine ligase / phosphoribosylglycinamide formyltransferase / phosphoribosylformylglycinamidine cyclo-ligase: LOC100199281.
(4) 5'-Phosphoribosyl-N-formylglycinamide <=> 2-(Formamido)-N1-(5'-phosphoribosyl)acetamidine. ATP + 5'-Phosphoribosyl-N-formylglycinamide + L-Glutamine + H2O <=> ADP + Orthophosphate + 2-(Formamido)-N1-(5'-phosphoribosyl)acetamidine + L-Glutamate (R04463, EC 6.3.5.3). Catalysed by phosphoribosylformylglycinamidine synthase: LOC101236008 (101236008).
(5) 2-(Formamido)-N1-(5'-phosphoribosyl)acetamidine <=> Aminoimidazole ribotide. ATP + 2-(Formamido)-N1-(5'-phosphoribosyl)acetamidine <=> ADP + Orthophosphate + Aminoimidazole ribotide (R04208, EC 6.3.3.1). Catalysed by phosphoribosylamine--glycine ligase / phosphoribosylglycinamide formyltransferase / phosphoribosylformylglycinamidine cyclo-ligase: LOC100199281.
(6) Aminoimidazole ribotide <=> 5-Carboxyamino-1-(5-phospho-D-ribosyl)imidazole. Reaction R07404. No gene is listed for this step.
(7) 5-Carboxyamino-1-(5-phospho-D-ribosyl)imidazole <=> 1-(5-Phospho-D-ribosyl)-5-amino-4-imidazolecarboxylate. Reaction R07405. No gene is listed for this step.
Alternative to steps 6-7: Aminoimidazole ribotide <=> 1-(5-Phospho-D-ribosyl)-5-amino-4-imidazolecarboxylate. 1-(5-Phospho-D-ribosyl)-5-amino-4-imidazolecarboxylate <=> Aminoimidazole ribotide + CO2 (R04209, EC 4.1.1.21). Catalysed by phosphoribosylaminoimidazole carboxylase / phosphoribosylaminoimidazole-succinocarboxamide synthase: LOC100210246 (100210246).
(8) 1-(5-Phospho-D-ribosyl)-5-amino-4-imidazolecarboxylate <=> 1-(5'-Phosphoribosyl)-5-amino-4-(N-succinocarboxamide)-imidazole. ATP + 1-(5-Phospho-D-ribosyl)-5-amino-4-imidazolecarboxylate + L-Aspartate <=> ADP + Orthophosphate + 1-(5'-Phosphoribosyl)-5-amino-4-(N-succinocarboxamide)-imidazole (R04591, EC 6.3.2.6). Catalysed by phosphoribosylaminoimidazole carboxylase / phosphoribosylaminoimidazole-succinocarboxamide synthase: LOC100210246.
(9) 1-(5'-Phosphoribosyl)-5-amino-4-(N-succinocarboxamide)-imidazole <=> 1-(5'-Phosphoribosyl)-5-amino-4-imidazolecarboxamide. 1-(5'-Phosphoribosyl)-5-amino-4-(N-succinocarboxamide)-imidazole <=> Fumarate + 1-(5'-Phosphoribosyl)-5-amino-4-imidazolecarboxamide (R04559, EC 4.3.2.2). Catalysed by adenylosuccinate lyase: LOC100212956 (100212956).
(10) 1-(5'-Phosphoribosyl)-5-amino-4-imidazolecarboxamide <=> 1-(5'-Phosphoribosyl)-5-formamido-4-imidazolecarboxamide. 10-Formyltetrahydrofolate + 1-(5'-Phosphoribosyl)-5-amino-4-imidazolecarboxamide <=> Tetrahydrofolate + 1-(5'-Phosphoribosyl)-5-formamido-4-imidazolecarboxamide (R04560, EC 2.1.2.3). Catalysed by phosphoribosylaminoimidazolecarboxamide formyltransferase / IMP cyclohydrolase: LOC100200009 (100200009).
(11) 1-(5'-Phosphoribosyl)-5-formamido-4-imidazolecarboxamide <=> IMP. IMP + H2O <=> 1-(5'-Phosphoribosyl)-5-formamido-4-imidazolecarboxamide (R01127, EC 3.5.4.10). Catalysed by phosphoribosylaminoimidazolecarboxamide formyltransferase / IMP cyclohydrolase: LOC100200009.

Methionine salvage pathway (module M00034, complete in this genome)
(1) L-Methionine <=> S-Adenosyl-L-methionine. Orthophosphate + Diphosphate + S-Adenosyl-L-methionine <=> ATP + L-Methionine + H2O (R00177, EC 2.5.1.6). Catalysed by S-adenosylmethionine synthetase: LOC100199441 (100199441), LOC105844888 (105844888).
(2) S-Adenosyl-L-methionine <=> S-Adenosylmethioninamine. S-Adenosyl-L-methionine + H+ <=> S-Adenosylmethioninamine + CO2 (R00178, EC 4.1.1.50). Catalysed by S-adenosylmethionine decarboxylase: LOC100209741 (100209741).
(3) S-Adenosylmethioninamine <=> 5'-Methylthioadenosine. S-Adenosylmethioninamine + Putrescine <=> 5'-Methylthioadenosine + Spermidine (R01920, EC 2.5.1.16). Catalysed by spermidine synthase: LOC100215302 (100215302).
(4) 5'-Methylthioadenosine <=> 5-Methylthio-D-ribose. Reaction R01401. No gene is listed for this step.
(5) 5-Methylthio-D-ribose <=> S-Methyl-5-thio-D-ribose 1-phosphate. Reaction R04143. No gene is listed for this step.
Alternative to steps 4-5: 5'-Methylthioadenosine <=> S-Methyl-5-thio-D-ribose 1-phosphate. 5'-Methylthioadenosine + Orthophosphate <=> Adenine + S-Methyl-5-thio-D-ribose 1-phosphate (R01402, EC 2.4.2.28). Catalysed by 5'-methylthioadenosine phosphorylase: LOC100198432 (100198432).
(6) S-Methyl-5-thio-D-ribose 1-phosphate <=> S-Methyl-5-thio-D-ribulose 1-phosphate (R04420, EC 5.3.1.23). Catalysed by methylthioribose-1-phosphate isomerase: LOC105845558 (105845558).
(7) S-Methyl-5-thio-D-ribulose 1-phosphate <=> 2,3-Diketo-5-methylthiopentyl-1-phosphate. S-Methyl-5-thio-D-ribulose 1-phosphate <=> 2,3-Diketo-5-methylthiopentyl-1-phosphate + H2O (R07392, EC 4.2.1.109). Catalysed by methylthioribulose-1-phosphate dehydratase: LOC100202452 (100202452).
(8) 2,3-Diketo-5-methylthiopentyl-1-phosphate <=> 2-Hydroxy-3-keto-5-methylthiopentenyl-1-phosphate. Reaction R07393. No gene is listed for this step.
(9) 2-Hydroxy-3-keto-5-methylthiopentenyl-1-phosphate <=> 1,2-Dihydroxy-5-(methylthio)pent-1-en-3-one. Reaction R07394. No gene is listed for this step.
Alternative to steps 8-9: 2,3-Diketo-5-methylthiopentyl-1-phosphate <=> 1,2-Dihydroxy-5-(methylthio)pent-1-en-3-one. 2,3-Diketo-5-methylthiopentyl-1-phosphate + H2O <=> 1,2-Dihydroxy-5-(methylthio)pent-1-en-3-one + Orthophosphate (R07395, EC 3.1.3.77). Catalysed by enolase-phosphatase E1: LOC101235186 (101235186).
(10) 1,2-Dihydroxy-5-(methylthio)pent-1-en-3-one <=> 4-Methylthio-2-oxobutanoic acid. 1,2-Dihydroxy-5-(methylthio)pent-1-en-3-one + Oxygen <=> 4-Methylthio-2-oxobutanoic acid + Formate (R07364, EC 1.13.11.54). Catalysed by 1,2-dihydroxy-3-keto-5-methylthiopentene dioxygenase: LOC100208060 (100208060).
(11) 4-Methylthio-2-oxobutanoic acid <=> L-Methionine. 4-Methylthio-2-oxobutanoic acid + L-Glutamate <=> L-Methionine + 2-Oxoglutarate (R07396, EC 2.6.1.5). Catalysed by tyrosine aminotransferase: LOC100204677 (100204677).

Leucine degradation, leucine => acetoacetate + acetyl-CoA (module M00036, complete in this genome)
(1) L-Leucine <=> 4-Methyl-2-oxopentanoate. L-Leucine + 2-Oxoglutarate <=> 4-Methyl-2-oxopentanoate + L-Glutamate (R01090, EC 2.6.1.42). Catalysed by branched-chain amino acid aminotransferase: 100197360, LOC100208081 (100208081).
(2) 4-Methyl-2-oxopentanoate + Enzyme N6-(lipoyl)lysine => [Dihydrolipoyllysine-residue (2-methylpropanoyl)transferase] S-(3-methylbutanoyl)dihydrolipoyllysine. 4-Methyl-2-oxopentanoate + Thiamin diphosphate <=> 3-Methyl-1-hydroxybutyl-ThPP + CO2 (R07601, EC 1.2.4.4). Catalysed by 2-oxoisovalerate dehydrogenase E1 component subunit alpha: LOC100209249 (100209249); 2-oxoisovalerate dehydrogenase E1 component subunit beta: LOC100204367 (100204367). Then: 3-Methyl-1-hydroxybutyl-ThPP + Enzyme N6-(lipoyl)lysine <=> [Dihydrolipoyllysine-residue (2-methylpropanoyl)transferase] S-(3-methylbutanoyl)dihydrolipoyllysine + Thiamin diphosphate (R07602, EC 1.2.4.4). Catalysed by 2-oxoisovalerate dehydrogenase E1 component subunit alpha: LOC100209249; 2-oxoisovalerate dehydrogenase E1 component subunit beta: LOC100204367.
(3) [Dihydrolipoyllysine-residue (2-methylpropanoyl)transferase] S-(3-methylbutanoyl)dihydrolipoyllysine <=> 3-Methylbutanoyl-CoA + Enzyme N6-(dihydrolipoyl)lysine. 3-Methylbutanoyl-CoA + Enzyme N6-(dihydrolipoyl)lysine <=> CoA + [Dihydrolipoyllysine-residue (2-methylpropanoyl)transferase] S-(3-methylbutanoyl)dihydrolipoyllysine (R04097, EC 2.3.1.168). Catalysed by 2-oxoisovalerate dehydrogenase E2 component (dihydrolipoyl transacylase): LOC100201759 (100201759).
(4) Enzyme N6-(dihydrolipoyl)lysine <=> Enzyme N6-(lipoyl)lysine. Reaction R07618 (LOC100203520), as in step 6 of module M00009.
(5) From the product of step 3: 3-Methylbutanoyl-CoA <=> 3-Methylcrotonyl-CoA. 3-Methylbutanoyl-CoA + FAD <=> 3-Methylcrotonyl-CoA + FADH2 (R04095, EC 1.3.8.4, 1.3.8.7). Catalysed by acyl-CoA dehydrogenase: LOC100201412; isovaleryl-CoA dehydrogenase: LOC100202854 (100202854).
(6) 3-Methylcrotonyl-CoA <=> 3-Methylglutaconyl-CoA. ATP + 3-Methylcrotonyl-CoA + HCO3- <=> ADP + Orthophosphate + 3-Methylglutaconyl-CoA (R04138, EC 6.4.1.4). Catalysed by 3-methylcrotonyl-CoA carboxylase alpha subunit: LOC100198617 (100198617); 3-methylcrotonyl-CoA carboxylase beta subunit: LOC100201262 (100201262), LOC100210256 (100210256).
(7) 3-Methylglutaconyl-CoA <=> (S)-3-Hydroxy-3-methylglutaryl-CoA. (S)-3-Hydroxy-3-methylglutaryl-CoA <=> 3-Methylglutaconyl-CoA + H2O (R02085, EC 4.2.1.18). Catalysed by methylglutaconyl-CoA hydratase: LOC100202733 (100202733).
(8) (S)-3-Hydroxy-3-methylglutaryl-CoA <=> Acetoacetate. (S)-3-Hydroxy-3-methylglutaryl-CoA <=> Acetyl-CoA + Acetoacetate (R01360, EC 4.1.3.4). Catalysed by hydroxymethylglutaryl-CoA lyase: LOC100203268 (100203268).

Gluconeogenesis, oxaloacetate => fructose-6P (module M00003, complete in this genome)
(1) Oxaloacetate <=> Phosphoenolpyruvate. GTP + Oxaloacetate <=> GDP + Phosphoenolpyruvate + CO2 (R00431, EC 4.1.1.32). Catalysed by phosphoenolpyruvate carboxykinase (GTP): LOC100197663 (100197663), LOC100199843 (100199843), LOC100213324 (100213324). Alternatively: ITP + Oxaloacetate <=> IDP + Phosphoenolpyruvate + CO2 (R00726, EC 4.1.1.32). Catalysed by phosphoenolpyruvate carboxykinase (GTP): LOC100197663, LOC100199843, LOC100213324.
(2) Phosphoenolpyruvate <=> 2-Phospho-D-glycerate. Reaction R00658 (LOC100215404, LOC101240199), as in step 9 of module M00001.
(3) 2-Phospho-D-glycerate <=> 3-Phospho-D-glycerate. Reaction R01518 (LOC100201970), as in step 8 of module M00001.
(4) 3-Phospho-D-glycerate <=> 3-Phospho-D-glyceroyl phosphate. Reaction R01512 (LOC100211792), as in step 7 of module M00001.
(5) 3-Phospho-D-glyceroyl phosphate <=> D-Glyceraldehyde 3-phosphate. Reaction R01061 (LOC100192289), as in step 6 of module M00001.
(6) D-Glyceraldehyde 3-phosphate <=> Glycerone phosphate. Reaction R01015 (LOC100206393), as in step 5 of module M00001.
(7) Glycerone phosphate + D-Glyceraldehyde 3-phosphate <=> D-Fructose 1,6-bisphosphate. Reaction R01068 (LOC100206076), as in step 4 of module M00001.
(8) D-Fructose 1,6-bisphosphate <=> D-Fructose 6-phosphate. D-Fructose 1,6-bisphosphate + H2O <=> D-Fructose 6-phosphate + Orthophosphate (R00762, EC 3.1.3.11). Catalysed by fructose-1,6-bisphosphatase I: LOC100206681 (100206681).

Deoxyribonucleotide biosynthesis, ADP/GDP/CDP/UDP => dATP/dGTP/dCTP/dUTP (module M00053, complete in this genome)
(1) ADP <=> dADP. dADP + Thioredoxin disulfide + H2O <=> Thioredoxin + ADP (R02017, EC 1.17.4.1). Catalysed by ribonucleoside-diphosphate reductase subunit M1: LOC100202999 (100202999); ribonucleoside-diphosphate reductase subunit M2: LOC100211917 (100211917).
(2) dADP <=> dATP. ATP + dADP <=> ADP + dATP (R01137, EC 2.7.4.6). Catalysed by nucleoside-diphosphate kinase: LOC100202324 (100202324), LOC100205304 (100205304), LOC100207502 (100207502); adenylate/nucleoside-diphosphate kinase: LOC100197590 (100197590).
(3) New starting compound: GDP <=> dGDP. dGDP + Thioredoxin disulfide + H2O <=> GDP + Thioredoxin (R02019, EC 1.17.4.1). Catalysed by ribonucleoside-diphosphate reductase subunit M1: LOC100202999; ribonucleoside-diphosphate reductase subunit M2: LOC100211917.
(4) dGDP <=> dGTP. ATP + dGDP <=> ADP + dGTP (R01857, EC 2.7.4.6). Catalysed by nucleoside-diphosphate kinase: LOC100202324, LOC100205304, LOC100207502; adenylate/nucleoside-diphosphate kinase: LOC100197590.
(5) New starting compound: CDP <=> dCDP. dCDP + Thioredoxin disulfide + H2O <=> Thioredoxin + CDP (R02024, EC 1.17.4.1). Catalysed by ribonucleoside-diphosphate reductase subunit M1: LOC100202999; ribonucleoside-diphosphate reductase subunit M2: LOC100211917.
(6) dCDP <=> dCTP. ATP + dCDP <=> ADP + dCTP (R02326, EC 2.7.4.6). Catalysed by nucleoside-diphosphate kinase: LOC100202324, LOC100205304, LOC100207502; adenylate/nucleoside-diphosphate kinase: LOC100197590.
(7) New starting compound: UDP <=> dUDP. dUDP + Thioredoxin disulfide + H2O <=> Thioredoxin + UDP (R02018, EC 1.17.4.1). Catalysed by ribonucleoside-diphosphate reductase subunit M1: LOC100202999; ribonucleoside-diphosphate reductase subunit M2: LOC100211917.
(8) dUDP <=> dUTP. ATP + dUDP <=> ADP + dUTP (R02331, EC 2.7.4.6). Catalysed by nucleoside-diphosphate kinase: LOC100202324, LOC100205304, LOC100207502; adenylate/nucleoside-diphosphate kinase: LOC100197590.
